One subsystem of AGORA2 Bifidobacterium animalis lactis Bl 04 ATCC SD5219, a genome-scale metabolic model of Bifidobacterium animalis lactis Bl 04 ATCC SD5219, version 2.01: 6 reactions and 5 genes.

reaction | equation | compartment | EC | gene rule | PMID
N-acetylglutamate synthase | Acetyl-CoA + L-glutamate => N-acetyl-L-glutamate(2-) + Coenzyme A + proton | cytosol | 2.3.1.1 | 580050.3.730_19_1.peg or 580050.3.730_19_1.peg or 580050.3.872.peg | -
Acetylornithine deacetylase, reversible | N(2)-acetyl-L-ornithine + Water <=> Acetate + Ornithine | cytosol | 3.5.1.14, 3.5.1.16 | 580050.3.732.peg | -
ornithine carbamoyltransferase | Carbamoyl phosphate + Ornithine <=> L-citrulline + proton + hydrogenphosphate | cytosol | 2.1.3.3 | 580050.3.733_21.peg | -
Ornithine Decarboxylase | proton + Ornithine => Carbon dioxide + Putrescine | cytosol | 4.1.1.17 | - | -
N-acetyl-g-glutamyl-phosphate reductase | 2-acetamido-5-oxopentanoate + Nicotinamide adenine dinucleotide phosphate + hydrogenphosphate <=> N-acetyl-L-gamma-glutamyl phosphate(3-) + proton + Nicotinamide adenine dinucleotide phosphate - reduced | cytosol | 1.2.1.38 | 580050.3.731.peg | -
L-Glutamate 5-Semialdehyde Dehydratase (Spontaneous) | L-Glutamate 5-semialdehyde => 1-Pyrroline-5-carboxylate + Water + proton | cytosol | - | - | -

Subsystem: Urea cycle